Cardiolipin Biosynthesis CL(10:0/14:1(9Z)/14:1(11Z)/22:1(11Z)) (SMP0003715, PW004513)

Organism: Saccharomyces cerevisiae
Category: Metabolite Pathway / Metabolic

Summary
The biosynthesis of cardiolipin (CL) begins in the endoplasmic reticulum. Glycerone phosphate interacts with an NADPH resulting in the release of NADP and glycerol 3-phosphate. Glycerol 3-phosphate reacts with glycerol-3-phosphate O-acyltransferase resulting in the release of 1-acyl-sn-glycerol 3-phosphate (lysophosphatidic acid or LysoPA). The resulting compound reacts with an acyl-CoA via lysophosphatidate acyltransferase, resulting in the release of a phosphatidic acid (PA or 1,2-diacyl-sn-glycerol 3-phosphate). Phosphatidic acid is transported to the mitochondrial outer membrane. Once in, it gets transported into the mitochondrial inner membrane. The phosphatidic acid reacts with cytidine triphosphate through a phosphatidate cytidyltransferase resulting in the release of a CDP-diacylglycerol (CDP-DG). The resulting compound reacts with a glycerol 3-phosphate through a CDP-diacylglycerol-glycerol-3-phosphate 3-phosphatidyltransferase resulting in the release of cytidine monophosphate and phosphatidylglycerophosphate (PGP). PGP reacts with phosphatidylglycerophosphatase GEP4 resulting in the release of phosphatidylglycerol (PG). PG reacts with a CDP-DG through a cardiolipin synthase resulting in the release of CL and cytidine monophosphate. Cardiolipin remodelling begins with the removal of an acyl chain to form 1-monolysocardiolipin (1-MLCL) via the lipase Cld1p. This is followed by the enzyme Taz1p transferring an acyl chain from a phospholipid (e.g. phosphatidylcholine) to reform cardiolipin.

Proteins
Glycerol-3-phosphate O-acyltransferase 2 (GPT2, P36148); Glycerol-3-phosphate O-acyltransferase 1 (SCT1, P32784); acyl-CoA:lyso-phospholipid acyltransferase (ALE1, Q08548); Probable 1-acyl-sn-glycerol-3-phosphate acyltransferase (SLC1, P33333); Lipase 4 (TGL4, P36165); Lysophosphatidic acid:oleoyl-CoA acyltransferase 1 (LOA1, Q06508); Lipase 5 (TGL5, Q12043); CDP-diacylglycerol--glycerol-3-phosphate 3-phosphatidyltransferase (PGS1, P25578); Phosphatidate cytidylyltransferase, mitochondrial (TAM41, P53230); Phosphatidylglycerophosphatase GEP4, mitochondrial (GEP4, P38812); Protein UPS1, mitochondrial (UPS1, Q05776); Mitochondrial distribution and morphology protein 34 (MDM34, P53083); Phosphatidate cytidylyltransferase (CDS1, P38221); Mitochondrial distribution and morphology protein 35 (MDM35, O60200); Maintenance of mitochondrial morphology protein 1 (MMM1, P41800); Mitochondrial distribution and morphology protein 10 (MDM10, P18409); Mitochondrial distribution and morphology protein 12 (MDM12, Q92328); Cardiolipin synthase (CMP-forming) (CRD1, Q07560); lipase Cldp1 (CENPK1137D_3078, N1P9W4); transacylase Taz1p (CENPK1137D_1833, N1NWI7)

Metabolites
(2E)-Hexadecenoyl-CoA; 1-MLCL(0:0/16:0/16:0/16:0); 1-palmitoylglycerol 3-phosphate; 2-MLCL(16:0/16:0/16:0/0:0); CDP-DG(10:0/14:1(9Z)); CDP-DG(16:0/16:0); CL(10:0/14:1(9Z)/14:1(11Z)/22:1(11Z)); Coenzyme A; Cytidine monophosphate; Cytidine triphosphate; Glycerol 3-phosphate; Glycerone phosphate; Hydrogen Ion; NADP; NADPH; PA(10:0/14:1(9Z)); PG(16:0/16:0); PGP(16:0/16:0); Palmityl-CoA; Phosphate; Pyrophosphate; Water

Reactions and transport
1. Hydrogen Ion + Glycerone phosphate + NADPH => NADP + Glycerol 3-phosphate
2. (2E)-Hexadecenoyl-CoA + Glycerol 3-phosphate => Coenzyme A + 1-palmitoylglycerol 3-phosphate; catalysed by Glycerol-3-phosphate O-acyltransferase (GPT2, SCT1)
3. Palmityl-CoA + 1-palmitoylglycerol 3-phosphate => Coenzyme A + PA(10:0/14:1(9Z)); catalysed by oleoyl-CoA: lysophosphatidate acyltransferase (LOA1, ALE1, TGL4, SLC1, TGL5)
4. Transport: PA(10:0/14:1(9Z)) [Endoplasmic Reticulum] => PA(10:0/14:1(9Z)) [Mitochondrial Outer Membrane]; transporter: ERMES COMPLEX (MMM1, MDM12, MDM10, MDM34)
5. Transport: PA(10:0/14:1(9Z)) [Mitochondrial Outer Membrane] => PA(10:0/14:1(9Z)) [Inner Membrane]; transporter: Ups1/Mdm35p heterodimer (UPS1, MDM35)
6. Cytidine triphosphate + PA(10:0/14:1(9Z)) + Hydrogen Ion => CDP-DG(10:0/14:1(9Z)) + Pyrophosphate; catalysed by Phosphatidate cytidylyltransferase (CDS1, TAM41); EC 2.7.7.41
7. CDP-DG(10:0/14:1(9Z)) + Glycerol 3-phosphate => Cytidine monophosphate + PGP(16:0/16:0) + Hydrogen Ion; catalysed by CDP-diacylglycerol--glycerol-3-phosphate 3-phosphatidyltransferase (PGS1); EC 2.7.8.5
8. Water + PGP(16:0/16:0) => PG(16:0/16:0) + Phosphate; catalysed by Phosphatidylglycerophosphatase GEP4, mitochondrial (GEP4); EC 3.1.3.27
9. PG(16:0/16:0) + CDP-DG(16:0/16:0) => Cytidine monophosphate + Hydrogen Ion + CL(10:0/14:1(9Z)/14:1(11Z)/22:1(11Z)); catalysed by Cardiolipin synthase (CMP-forming) (CRD1); EC 2.7.8.41
10. CL(10:0/14:1(9Z)/14:1(11Z)/22:1(11Z)) => CL(10:0/14:1(9Z)/14:1(11Z)/22:1(11Z)) (the change is not specified)
11. CL(10:0/14:1(9Z)/14:1(11Z)/22:1(11Z)) => 1-MLCL(0:0/16:0/16:0/16:0); catalysed by lipase Cldp1 (CENPK1137D_3078)
12. 1-MLCL(0:0/16:0/16:0/16:0) => 2-MLCL(16:0/16:0/16:0/0:0)
13. 2-MLCL(16:0/16:0/16:0/0:0) => 2-MLCL(16:0/16:0/16:0/0:0) (the change is not specified)
14. 2-MLCL(16:0/16:0/16:0/0:0) => CL(10:0/14:1(9Z)/14:1(11Z)/22:1(11Z)); catalysed by transacylase Taz1p (CENPK1137D_1833)

References
PMID 8196651, PMID 7961476, PMID 15210723, PMID 7476212, PMID 8789261, PMID 9169874, PMID 11544256, PMID 8196765, PMID 24374639, PMID 7608137, PMID 1332308, PMID 8972579, PMID 8203164